Pathway: Biosynthesis of secondary metabolites - Bacillus tropicus (part 2 of 3)
KEGG pathway btro01110
Organism: Bacillus tropicus (Prokaryotes > Bacteria > Bacilli > Bacillus)
The steps and any description are KEGG's general ones. This genome's genes are matched to them by orthology.
Only part of this genome's gene assignments is listed here.

Cysteine biosynthesis, serine => cysteine (module M00021, complete in this genome)
(1) L-Serine <=> O-Acetyl-L-serine. L-Serine + Acetyl-CoA <=> O-Acetyl-L-serine + CoA (R00586, EC 2.3.1.30). Catalysed by serine O-acetyltransferase: cysE (FJR70_22190).
(2) O-Acetyl-L-serine + Hydrogen sulfide <=> L-Cysteine. O-Acetyl-L-serine + Hydrogen sulfide <=> L-Cysteine + Acetate (R00897, EC 2.5.1.47). Catalysed by cysteine synthase: cysK (FJR70_01630), cysK (FJR70_22015).

Heme biosynthesis, plants and bacteria, glutamate => heme (module M00121, partly present)
(1) L-Glutamate <=> L-Glutamyl-tRNA(Glu). Reaction R05578.
(2) L-Glutamyl-tRNA(Glu) <=> (S)-4-Amino-5-oxopentanoate. Reaction R04109 (hemA), as in step 1 of module M00846.
(3) (S)-4-Amino-5-oxopentanoate <=> 5-Aminolevulinate. Reaction R02272 (FJR70_16110, hemL), as in step 2 of module M00846.
(4) 5-Aminolevulinate <=> Porphobilinogen. Reaction R00036 (hemB), as in step 3 of module M00846.
(5) Porphobilinogen <=> Hydroxymethylbilane. Reaction R00084 (hemC), as in step 4 of module M00846.
(6) Hydroxymethylbilane <=> Uroporphyrinogen III. Reaction R03165 (hemD, FJR70_08885), as in step 5 of module M00846.
(7) Uroporphyrinogen III <=> Coproporphyrinogen III. Uroporphyrinogen III <=> Coproporphyrinogen III + 4 CO2 (R03197, EC 4.1.1.37). Catalysed by uroporphyrinogen decarboxylase: hemE (FJR70_27580).
(8) Coproporphyrinogen III <=> Protoporphyrinogen IX. Coproporphyrinogen III + 2 S-Adenosyl-L-methionine <=> Protoporphyrinogen IX + 2 CO2 + 2 L-Methionine + 2 5'-Deoxyadenosine (R06895, EC 1.3.98.3). Catalysed by oxygen-independent coproporphyrinogen III oxidase: FJR70_15375, FJR70_26725.
(9) Protoporphyrinogen IX <=> Protoporphyrin. Protoporphyrinogen IX + 3 Oxygen <=> Protoporphyrin + 3 Hydrogen peroxide (R03222, EC 1.3.3.4). Catalysed by protoporphyrinogen/coproporphyrinogen III oxidase: FJR70_07615, hemY (FJR70_27590).
(10) Protoporphyrin <=> Heme. Protoporphyrin + Fe2+ <=> Heme + 2 H+ (R00310, EC 4.98.1.1). Catalysed by protoporphyrin/coproporphyrin ferrochelatase: hemH (FJR70_27585), hemH (FJR70_27980).

Ornithine-ammonia cycle (module M00978, partly present)
(1) Ammonia <=> L-Glutamine. ATP + L-Glutamate + Ammonia <=> ADP + Orthophosphate + L-Glutamine (R00253, EC 6.3.1.2). Catalysed by glutamine synthetase: glnA (FJR70_11850).
(2) L-Glutamine <=> Carbamoyl phosphate. 2 ATP + L-Glutamine + HCO3- + H2O <=> 2 ADP + Orthophosphate + L-Glutamate + Carbamoyl phosphate (R00575, EC 6.3.5.5). Catalysed by carbamoyl-phosphate synthase large subunit: carB (FJR70_12840); carbamoyl-phosphate synthase small subunit: carA (FJR70_12845).
(3) Carbamoyl phosphate <=> L-Citrulline. Carbamoyl phosphate + L-Ornithine <=> Orthophosphate + L-Citrulline (R01398, EC 2.1.3.3). Catalysed by ornithine carbamoyltransferase: argF (FJR70_14410).
(4) L-Citrulline <=> N-(L-Arginino)succinate. ATP + L-Citrulline + L-Aspartate <=> AMP + Diphosphate + N-(L-Arginino)succinate (R01954, EC 6.3.4.5). Catalysed by argininosuccinate synthase: argG (FJR70_16915).
(5) N-(L-Arginino)succinate <=> L-Arginine. N-(L-Arginino)succinate <=> Fumarate + L-Arginine (R01086, EC 4.3.2.1). Catalysed by argininosuccinate lyase: argH (FJR70_10640), argH (FJR70_16910).
(6) L-Arginine <=> CO2 + Ammonia. Reaction R13308.

Trehalose biosynthesis, D-glucose-1P => trehalose (module M00565, partly present)
(1) D-Glucose 1-phosphate <=> ADP-glucose. ATP + D-Glucose 1-phosphate <=> Diphosphate + ADP-glucose (R00948, EC 2.7.7.27). Catalysed by glucose-1-phosphate adenylyltransferase: glgD (FJR70_18300), glgC (FJR70_18305).
(2) ADP-glucose <=> Amylose. ADP-glucose + Amylose <=> ADP + Amylose (R02421, EC 2.4.1.21). Catalysed by starch synthase: glgA (FJR70_18295).
(3) Amylose <=> Starch (R02110, EC 2.4.1.18). Catalysed by 1,4-alpha-glucan branching enzyme: glgB (FJR70_18310).
(4) Starch <=> Maltodextrin. Reaction R11261.
(5) Maltodextrin <=> 1-alpha-D-[(1->4)-alpha-D-Glucosyl](n-1)-alpha-D-glucopyranoside. Reaction R01824.
(6) 1-alpha-D-[(1->4)-alpha-D-Glucosyl](n-1)-alpha-D-glucopyranoside <=> alpha,alpha-Trehalose. Reaction R11256.

Further reactions
* 3-Oxo-OPC8-CoA <=> OPC6-CoA. OPC6-CoA + Acetyl-CoA <=> CoA + 3-Oxo-OPC8-CoA (R07891, EC 2.3.1.16). Catalysed by acetyl-CoA acyltransferase: FJR70_19295.
* 3-Oxo-OPC6-CoA <=> OPC4-CoA. OPC4-CoA + Acetyl-CoA <=> CoA + 3-Oxo-OPC6-CoA (R07895, EC 2.3.1.16). Catalysed by acetyl-CoA acyltransferase: FJR70_19295.
* 3-Oxo-OPC4-CoA <=> (+)-7-Isojasmonic acid CoA. (+)-7-Isojasmonic acid CoA + Acetyl-CoA <=> CoA + 3-Oxo-OPC4-CoA (R07899, EC 2.3.1.16). Catalysed by acetyl-CoA acyltransferase: FJR70_19295.
* Acetyl-CoA <=> Acetoacetyl-CoA. 2 Acetyl-CoA <=> CoA + Acetoacetyl-CoA (R00238, EC 2.3.1.16, 2.3.1.9). Catalysed by acetyl-CoA C-acetyltransferase: FJR70_11335, FJR70_13855, FJR70_20870; acetyl-CoA acyltransferase: FJR70_19295.
* 2-Phosphoglycolate <=> Glycolate. 2-Phosphoglycolate + H2O <=> Glycolate + Orthophosphate (R01334, EC 3.1.3.18). Catalysed by phosphoglycolate phosphatase: FJR70_04810, FJR70_08465, FJR70_08540, FJR70_23605.
* Glycolate + Oxygen <=> Glyoxylate + Hydrogen peroxide (R00475, EC 1.1.3.15). Catalysed by glycolate dehydrogenase FAD-linked subunit: glcD (FJR70_28760); glycolate dehydrogenase iron-sulfur subunit: FJR70_28755.
* Hydrogen peroxide <=> Oxygen. 2 Hydrogen peroxide <=> Oxygen + 2 H2O (R00009, EC 1.11.1.6). Catalysed by catalase: FJR70_04060, FJR70_26580, katB (FJR70_27985).
* Glycine <=> L-Serine. 5,10-Methylenetetrahydrofolate + Glycine + H2O <=> Tetrahydrofolate + L-Serine (R00945, EC 2.1.2.1). Catalysed by glycine hydroxymethyltransferase: glyA (FJR70_20725).
* Hydroxypyruvate <=> D-Glycerate. D-Glycerate + NAD+ <=> Hydroxypyruvate + NADH + H+ (R01388, EC 1.1.1.81). Catalysed by glyoxylate/hydroxypyruvate/2-ketogluconate reductase: FJR70_18510.
* Hydroxypyruvate <=> D-Glycerate. D-Glycerate + NADP+ <=> Hydroxypyruvate + NADPH + H+ (R01392, EC 1.1.1.79, 1.1.1.81). Catalysed by glyoxylate/hydroxypyruvate/2-ketogluconate reductase: FJR70_18510.
* Glycine <=> Ammonia. Glycine + Tetrahydrofolate + NAD+ <=> 5,10-Methylenetetrahydrofolate + Ammonia + CO2 + NADH + H+ (R01221, EC 1.4.1.27). Catalysed by glycine cleavage system P protein (glycine dehydrogenase) subunit 1: gcvPA (FJR70_14925); glycine cleavage system P protein (glycine dehydrogenase) subunit 2: gcvPB (FJR70_14920); dihydrolipoyl dehydrogenase: lpdA (FJR70_05305), lpdA (FJR70_13570), lpdA (FJR70_14580); glycine cleavage system T protein (aminomethyltransferase): gcvT (FJR70_14930); glycine cleavage system H protein: gcvH (FJR70_19185).
* 2-Methoxy-6-all-trans-polyprenyl-1,4-benzoquinol <=> 5-Methoxy-2-methyl-3-(all-trans-polyprenyl)benzene-1,4-diol. S-Adenosyl-L-methionine + 2-Methoxy-6-all-trans-polyprenyl-1,4-benzoquinol <=> S-Adenosyl-L-homocysteine + 5-Methoxy-2-methyl-3-(all-trans-polyprenyl)benzene-1,4-diol (R09737, EC 2.1.1.201). Catalysed by demethylmenaquinone methyltransferase / 2-methoxy-6-polyprenyl-1,4-benzoquinol methylase: menG.
* 3,4-Dihydroxy-L-phenylalanine <=> 4,5-seco-Dopa. 3,4-Dihydroxy-L-phenylalanine + Oxygen <=> 4,5-seco-Dopa (R08836, EC 1.13.11.-). Catalysed by 4,5-DOPA dioxygenase extradiol: FJR70_01750.
* D-Mannose 6-phosphate <=> D-Mannose 1-phosphate (R01818, EC 5.4.2.8). Catalysed by mannose-1-phosphate guanylyltransferase / phosphomannomutase: FJR70_15125.
* D-Mannose 1-phosphate <=> GDP-mannose. GTP + D-Mannose 1-phosphate <=> Diphosphate + GDP-mannose (R00885, EC 2.7.7.13). Catalysed by mannose-1-phosphate guanylyltransferase / phosphomannomutase: FJR70_15125.
* L-Galactose <=> L-Galactono-1,4-lactone. L-Galactose + NAD+ <=> L-Galactono-1,4-lactone + NADH + H+ (R07675, EC 1.1.1.122). Catalysed by D-threo-aldose 1-dehydrogenase: FJR70_02150, FJR70_18060.
* Anthraniloyl-CoA <=> 2-Methylquinolin-4-ol. Anthraniloyl-CoA + 2 Malonyl-CoA <=> 2-Methylquinolin-4-ol + 3 CO2 + 3 CoA (R12049, EC 2.3.1.-). Catalysed by acyl carrier protein: acpP (FJR70_12645).
* Indoleglycerol phosphate <=> Indole. Indoleglycerol phosphate <=> Indole + D-Glyceraldehyde 3-phosphate (R02340, EC 4.2.1.20). Catalysed by tryptophan synthase alpha chain: trpA; tryptophan synthase beta chain: trpB.
* L-Methionine <=> S-Adenosyl-L-methionine. Orthophosphate + Diphosphate + S-Adenosyl-L-methionine <=> ATP + L-Methionine + H2O (R00177, EC 2.5.1.6). Catalysed by S-adenosylmethionine synthetase: metK (FJR70_17700).
* L-4-Hydroxyphenylglycine + L-Arginine + L-Serine <=> Nocardicin G. 5 ATP + 3 L-4-Hydroxyphenylglycine + L-Arginine + L-Serine + H2O <=> 5 AMP + 5 Diphosphate + Nocardicin G + L-4-Hydroxyphenylglycyl-L-arginine (R10880). Catalysed by MbtH protein: FJR70_07845.
* Chorismate <=> Prephenate (R01715, EC 5.4.99.5). Catalysed by 3-deoxy-7-phosphoheptulonate synthase / chorismate mutase: aroF.
* Prephenate <=> Phenylpyruvate. Prephenate <=> Phenylpyruvate + H2O + CO2 (R01373, EC 4.2.1.51). Catalysed by prephenate dehydratase: pheA (FJR70_15975).
* Phenylpyruvate <=> L-Phenylalanine. L-Phenylalanine + 2-Oxoglutarate <=> Phenylpyruvate + L-Glutamate (R00694, EC 2.6.1.1, 2.6.1.9). Catalysed by aspartate aminotransferase: aspB (FJR70_00455); histidinol-phosphate aminotransferase: hisC.
* Fe-coproporphyrin III <=> Heme. Fe-coproporphyrin III + 2 Hydrogen peroxide <=> Heme + 2 CO2 + 4 H2O (R11522, EC 1.3.98.5). Catalysed by hydrogen peroxide-dependent heme synthase: FJR70_21085.
* L-Arogenate <=> L-Phenylalanine. L-Arogenate <=> L-Phenylalanine + H2O + CO2 (R00691, EC 4.2.1.51). Catalysed by prephenate dehydratase: pheA.
* 3-Dehydroshikimate <=> 3,4-Dihydroxybenzoate. 3-Dehydroshikimate <=> 3,4-Dihydroxybenzoate + H2O (R01627, EC 4.2.1.118). Catalysed by 3-dehydroshikimate dehydratase: asbF (FJR70_09665).
* 3,4-Dihydroxybenzoate => (3,4-Dihydroxybenzoyl)adenylate. ATP + 3,4-Dihydroxybenzoate <=> Diphosphate + (3,4-Dihydroxybenzoyl)adenylate (R12576, EC 6.2.1.62). Catalysed by 3,4-dihydroxybenzoate---[aryl-carrier protein] ligase: asbC (FJR70_09680).
* (3,4-Dihydroxybenzoyl)adenylate => 3,4-Dihydroxybenzoyl-[aryl-carrier protein]. (3,4-Dihydroxybenzoyl)adenylate + Aryl-carrier protein <=> AMP + 3,4-Dihydroxybenzoyl-[aryl-carrier protein] (R12577, EC 6.2.1.62). Catalysed by 3,4-dihydroxybenzoate---[aryl-carrier protein] ligase: asbC.
* trans,trans-Farnesyl diphosphate <=> di-trans,poly-cis-Undecaprenyl diphosphate. trans,trans-Farnesyl diphosphate + 8 Isopentenyl diphosphate <=> di-trans,poly-cis-Undecaprenyl diphosphate + 8 Diphosphate (R06447, EC 2.5.1.31). Catalysed by undecaprenyl diphosphate synthase: uppS (FJR70_12500).
* trans,trans-Farnesyl diphosphate <=> all-trans-Heptaprenyl diphosphate. trans,trans-Farnesyl diphosphate + 4 Isopentenyl diphosphate <=> all-trans-Heptaprenyl diphosphate + 4 Diphosphate (R09247, EC 2.5.1.30). Catalysed by heptaprenyl diphosphate synthase component 1: FJR70_00280; heptaprenyl diphosphate synthase component 2: hepT (FJR70_00290).
* Acyl-carrier protein + Malonyl-CoA <=> Malonyl-[acyl-carrier protein]. Malonyl-CoA + Acyl-carrier protein <=> CoA + Malonyl-[acyl-carrier protein] (R01626, EC 2.3.1.39). Catalysed by [acyl-carrier-protein] S-malonyltransferase: fabD (FJR70_12655).
* Acetyl-CoA <=> Malonyl-CoA. ATP + Acetyl-CoA + HCO3- <=> ADP + Orthophosphate + Malonyl-CoA (R00742, EC 6.4.1.2). Catalysed by acetyl-CoA carboxylase, biotin carboxylase subunit: FJR70_06545, accC (FJR70_14695); acetyl-CoA carboxylase carboxyl transferase subunit alpha: FJR70_10460, accA (FJR70_16740); acetyl-CoA carboxylase carboxyl transferase subunit beta: FJR70_16745; acetyl-CoA carboxylase biotin carboxyl carrier protein: accB (FJR70_14700).
* Acetaldehyde <=> Acetate. Acetaldehyde + NAD+ + H2O <=> Acetate + NADH + H+ (R00710, EC 1.2.1.3). Catalysed by aldehyde dehydrogenase (NAD+): FJR70_05010, dhaS (FJR70_10665), FJR70_28700.
* Acetate <=> Acetyl-CoA. ATP + Acetate + CoA <=> AMP + Diphosphate + Acetyl-CoA (R00235, EC 6.2.1.1). Catalysed by acetyl-CoA synthetase: FJR70_06520, FJR70_17000, acsA (FJR70_17115).
* Propanoyl-CoA + Acetyl-CoA <=> 2-Methylacetoacetyl-CoA. Propanoyl-CoA + Acetyl-CoA <=> CoA + 2-Methylacetoacetyl-CoA (R00927, EC 2.3.1.16). Catalysed by acetyl-CoA acyltransferase: FJR70_19295.
* Malonyl-CoA <=> Dodecanoyl-[acyl-carrier protein]. Malonyl-CoA + Acetyl-CoA <=> Dodecanoyl-[acyl-carrier protein] (R11671). Catalysed by 3-oxoacyl-[acyl-carrier protein] reductase: FJR70_02365, FJR70_02650, FJR70_03280, fabG (FJR70_10670), FJR70_12305, fabG (FJR70_12650), FJR70_16885, FJR70_22665; enoyl-[acyl-carrier protein] reductase I: fabI (FJR70_28310); [acyl-carrier-protein] S-malonyltransferase: fabD.
* L-Aspartate <=> Oxaloacetate. L-Aspartate + 2-Oxoglutarate <=> Oxaloacetate + L-Glutamate (R00355, EC 2.6.1.1). Catalysed by aspartate aminotransferase: aspB.
* Oxaloacetate <=> Phosphoenolpyruvate. ATP + Oxaloacetate <=> ADP + Phosphoenolpyruvate + CO2 (R00341, EC 4.1.1.49). Catalysed by phosphoenolpyruvate carboxykinase (ATP): pckA (FJR70_17705).
* Heptaprenylglycerol <=> Diacetylheptaprenylglycerol. Heptaprenylglycerol + 2 Acetyl-CoA <=> Diacetylheptaprenylglycerol + 2 CoA (R12701, EC 2.3.1.-). Catalysed by heptaprenylglycerol acetyltransferase: FJR70_19925.
* Pyruvate <=> Phosphoenolpyruvate. ATP + Pyruvate <=> ADP + Phosphoenolpyruvate (R00200, EC 2.7.1.40). Catalysed by pyruvate kinase: FJR70_02660, pyk (FJR70_16730).
* Pyruvate <=> Acetyl-CoA. Pyruvate + CoA + NAD+ <=> Acetyl-CoA + CO2 + NADH + H+ (R00209, EC 1.2.1.104). Catalysed by pyruvate dehydrogenase E1 component subunit alpha: pdhA (FJR70_13585); pyruvate dehydrogenase E1 component subunit beta: pdhB (FJR70_13580); dihydrolipoyl dehydrogenase: lpdA; pyruvate dehydrogenase E2 component (dihydrolipoyllysine-residue acetyltransferase): FJR70_05300, pdhC (FJR70_13575).
* Pyruvate <=> Acetyl-CoA. 2 Reduced ferredoxin + Acetyl-CoA + CO2 + 2 H+ <=> 2 Oxidized ferredoxin + Pyruvate + CoA (R01196, EC 1.2.7.11). Catalysed by 2-oxoglutarate/2-oxoacid ferredoxin oxidoreductase subunit alpha: FJR70_12240; 2-oxoglutarate/2-oxoacid ferredoxin oxidoreductase subunit beta: FJR70_12235.
* Dopamine <=> 3,4-Dihydroxyphenylacetaldehyde. Dopamine + H2O + Oxygen <=> 3,4-Dihydroxyphenylacetaldehyde + Ammonia + Hydrogen peroxide (R04300, EC 1.4.3.4). Catalysed by monoamine oxidase: FJR70_02055, FJR70_09500, FJR70_30845.
* L-Tyrosine <=> 3-(4-Hydroxyphenyl)pyruvate. L-Tyrosine + 2-Oxoglutarate <=> 3-(4-Hydroxyphenyl)pyruvate + L-Glutamate (R00734, EC 2.6.1.1, 2.6.1.9). Catalysed by aspartate aminotransferase: aspB; histidinol-phosphate aminotransferase: hisC.
* Dimethylallyl diphosphate <=> tRNA containing 6-isopentenyladenosine. Dimethylallyl diphosphate + tRNA adenine <=> Diphosphate + tRNA containing 6-isopentenyladenosine (R01122, EC 2.5.1.75). Catalysed by tRNA dimethylallyltransferase: miaA (FJR70_11895).
* Dimethylallyl diphosphate <=> 1-Hydroxy-2-methyl-2-butenyl 4-diphosphate. Dimethylallyl diphosphate + 2 Oxidized ferredoxin + H2O <=> 1-Hydroxy-2-methyl-2-butenyl 4-diphosphate + 2 Reduced ferredoxin + 2 H+ (R08210, EC 1.17.7.4). Catalysed by 4-hydroxy-3-methylbut-2-en-1-yl diphosphate reductase: ispH.
* Menaquinone <=> Menaquinol. Menaquinone + H+ + NADH <=> Menaquinol + NAD+ (R02964, EC 1.6.5.2). Catalysed by NAD(P)H dehydrogenase (quinone): FJR70_02785, FJR70_19010.
* Isochorismate <=> (2S,3S)-2,3-Dihydro-2,3-dihydroxybenzoate. Isochorismate + H2O <=> (2S,3S)-2,3-Dihydro-2,3-dihydroxybenzoate + Pyruvate (R03037, EC 3.3.2.1). Catalysed by bifunctional isochorismate lyase / aryl carrier protein: FJR70_07855.
* (2S,3S)-2,3-Dihydro-2,3-dihydroxybenzoate <=> 2,3-Dihydroxybenzoate. (2S,3S)-2,3-Dihydro-2,3-dihydroxybenzoate + NAD+ <=> 2,3-Dihydroxybenzoate + NADH + H+ (R01505, EC 1.3.1.28). Catalysed by 2,3-dihydro-2,3-dihydroxybenzoate dehydrogenase: dhbA (FJR70_07870).
* 2,3-Dihydroxybenzoate <=> Enterochelin. 6 ATP + 3 2,3-Dihydroxybenzoate + 3 L-Serine <=> Enterochelin + 6 AMP + 6 Diphosphate (R07644, EC 6.3.2.14). Catalysed by bifunctional isochorismate lyase / aryl carrier protein: FJR70_07855; 2,3-dihydroxybenzoate---[aryl-carrier protein] ligase: FJR70_07860.
* Phylloquinol <=> Phylloquinone. Phylloquinone + NADH + H+ <=> Phylloquinol + NAD+ (R03816, EC 1.6.5.2). Catalysed by NAD(P)H dehydrogenase (quinone): FJR70_02785, FJR70_19010.
* (S)-2-Acetolactate <=> (R)-Acetoin. (S)-2-Acetolactate <=> (R)-Acetoin + CO2 (R02948, EC 4.1.1.5). Catalysed by acetolactate decarboxylase: alsD (FJR70_26695).
* L-Valine <=> 3-Methyl-2-oxobutanoic acid. L-Valine + H2O + NAD+ <=> 3-Methyl-2-oxobutanoic acid + Ammonia + NADH + H+ (R01434, EC 1.4.1.9). Catalysed by leucine dehydrogenase: FJR70_14590.
* L-Isoleucine <=> (S)-3-Methyl-2-oxopentanoic acid. L-Isoleucine + NAD+ + H2O <=> (S)-3-Methyl-2-oxopentanoic acid + Ammonia + NADH + H+ (R02196, EC 1.4.1.9). Catalysed by leucine dehydrogenase: FJR70_14590.
* 2-Oxoglutarate <=> Succinyl-CoA. 2 Reduced ferredoxin + Succinyl-CoA + CO2 + 2 H+ <=> 2 Oxidized ferredoxin + 2-Oxoglutarate + CoA (R01197, EC 1.2.7.11, 1.2.7.3). Catalysed by 2-oxoglutarate/2-oxoacid ferredoxin oxidoreductase subunit alpha: FJR70_12240; 2-oxoglutarate/2-oxoacid ferredoxin oxidoreductase subunit beta: FJR70_12235.
* 2-Oxoglutarate <=> Succinyl-CoA. 2-Oxoglutarate + CoA + NAD+ <=> Succinyl-CoA + CO2 + NADH + H+ (R08549, EC 1.2.1.105). Catalysed by 2-oxoglutarate dehydrogenase E1 component: odhA (FJR70_28500); dihydrolipoyl dehydrogenase: lpdA; 2-oxoglutarate dehydrogenase E2 component (dihydrolipoamide succinyltransferase): odhB (FJR70_28495).
* L-Glutamate <=> 2-Oxoglutarate. 2 L-Glutamate + NADP+ <=> L-Glutamine + 2-Oxoglutarate + NADPH + H+ (R00114, EC 1.4.1.13). Catalysed by glutamate synthase (NADPH) large chain: FJR70_24680.
* L-Glutamate <=> L-Glutamyl 5-phosphate. ATP + L-Glutamate <=> ADP + L-Glutamyl 5-phosphate (R00239, EC 2.7.2.11). Catalysed by glutamate 5-kinase: proB (FJR70_04210).
* L-Glutamate <=> N-Acetyl-L-glutamate. Acetyl-CoA + L-Glutamate <=> CoA + N-Acetyl-L-glutamate (R00259, EC 2.3.1.1). Catalysed by amino-acid N-acetyltransferase: FJR70_26510; glutamate N-acetyltransferase / amino-acid N-acetyltransferase: argJ (FJR70_14425).
* N-Acetyl-L-glutamate <=> N-Acetyl-L-glutamate 5-phosphate. ATP + N-Acetyl-L-glutamate <=> ADP + N-Acetyl-L-glutamate 5-phosphate (R02649, EC 2.7.2.8). Catalysed by acetylglutamate kinase: argB (FJR70_14420).
* Uroporphyrinogen I <=> Coproporphyrinogen I. Uroporphyrinogen I <=> Coproporphyrinogen I + 4 CO2 (R04972, EC 4.1.1.37). Catalysed by uroporphyrinogen decarboxylase: hemE.
* Coproporphyrinogen III <=> Coproporphyrin III. Coproporphyrinogen III + 3 Oxygen <=> Coproporphyrin III + 3 Hydrogen peroxide (R04178, EC 1.3.3.15). Catalysed by protoporphyrinogen/coproporphyrinogen III oxidase: FJR70_07615, hemY.
* Heme <=> Heme O. Heme + H2O + trans,trans-Farnesyl diphosphate <=> Heme O + Diphosphate (R07411, EC 2.5.1.141). Catalysed by heme o synthase: ctaB (FJR70_13440).
* Heme O <=> Heme A. Heme O + H2O + 2 Acceptor <=> Heme A + 2 Reduced acceptor (R07412, EC 1.17.99.9). Catalysed by heme a synthase: ctaA (FJR70_13445).
* Heme <=> 5-Oxo-delta-bilirubin. Heme + 5 Reduced acceptor + 4 Oxygen <=> 5-Oxo-delta-bilirubin + Fe2+ + Formaldehyde + 5 Acceptor + 4 H2O (R10468, EC 1.14.99.48). Catalysed by heme oxygenase (staphylobilin-producing): FJR70_04240, isdG (FJR70_16455).
* 3-Phospho-D-glycerate <=> 3-Phospho-D-glyceroyl phosphate. ATP + 3-Phospho-D-glycerate <=> ADP + 3-Phospho-D-glyceroyl phosphate (R01512, EC 2.7.2.3). Catalysed by phosphoglycerate kinase: FJR70_19785.
* 3-Phospho-D-glycerate <=> 3-Phosphonooxypyruvate. 3-Phospho-D-glycerate + NAD+ <=> 3-Phosphonooxypyruvate + NADH + H+ (R01513, EC 1.1.1.95). Catalysed by D-3-phosphoglycerate dehydrogenase / 2-oxoglutarate reductase: FJR70_02965.
* L-Serine <=> Pyruvate. L-Serine <=> Pyruvate + Ammonia (R00220, EC 4.3.1.17, 4.3.1.19). Catalysed by L-serine dehydratase: sdaAA (FJR70_14455), sdaAB (FJR70_14460); threonine dehydratase: ilvA (FJR70_01715), tdcB (FJR70_06970), FJR70_31190.
* O-Phospho-L-serine <=> 3-Phosphonooxypyruvate. O-Phospho-L-serine + 2-Oxoglutarate <=> 3-Phosphonooxypyruvate + L-Glutamate (R04173, EC 2.6.1.52). Catalysed by phosphoserine aminotransferase: serC (FJR70_02960).
* L-Cystathionine <=> L-Cysteine. L-Cystathionine + H2O <=> L-Cysteine + Ammonia + 2-Oxobutanoate (R01001, EC 4.4.1.1). Catalysed by cystathionine gamma-lyase / homocysteine desulfhydrase: FJR70_15650.
* L-Cystathionine <=> L-Homocysteine. L-Cystathionine + H2O <=> L-Homocysteine + Ammonia + Pyruvate (R01286, EC 4.4.1.13). Catalysed by cysteine-S-conjugate beta-lyase: metC (FJR70_15075); cysteine-S-conjugate beta-lyase: FJR70_18525, FJR70_30750.
* L-Homocysteine <=> L-Methionine. 5-Methyltetrahydrofolate + L-Homocysteine <=> Tetrahydrofolate + L-Methionine (R00946, EC 2.1.1.13). Catalysed by 5-methyltetrahydrofolate--homocysteine methyltransferase: metH (FJR70_15060); methionine synthase / methylenetetrahydrofolate reductase (NADH): FJR70_15065.
* 2-(2'-Methylthio)ethylmalic acid <=> 3-(2'-Methylthio)ethylmalic acid (R08620, EC 4.2.1.170). Catalysed by 3-isopropylmalate/(R)-2-methylmalate dehydratase large subunit: leuC.
* 2-Oxo-5-methylthiopentanoic acid <=> Homomethionine. 2-Oxo-5-methylthiopentanoic acid + L-Amino acid <=> Homomethionine + 2-Oxo acid (R08622, EC 2.6.1.-). Catalysed by branched-chain amino acid aminotransferase: ilvE.
* L-Homocysteine <=> L-Methionine. 5-Methyltetrahydropteroyltri-L-glutamate + L-Homocysteine <=> Tetrahydropteroyltri-L-glutamate + L-Methionine (R04405, EC 2.1.1.14). Catalysed by 5-methyltetrahydropteroyltriglutamate--homocysteine methyltransferase: metE (FJR70_13745).
* D-Glycerate <=> 2-Phospho-D-glycerate. D-Glycerate + ATP <=> 2-Phospho-D-glycerate + ADP (R08572, EC 2.7.1.165). Catalysed by glycerate 2-kinase: FJR70_22575.
* 2-Phospho-D-glycerate <=> Phosphoenolpyruvate. 2-Phospho-D-glycerate <=> Phosphoenolpyruvate + H2O (R00658, EC 4.2.1.11). Catalysed by enolase 1/2/3: FJR70_19770.
* 2-Phospho-D-glycerate <=> 3-Phospho-D-glycerate (R01518, EC 5.4.2.11, 5.4.2.12). Catalysed by 2,3-bisphosphoglycerate-dependent phosphoglycerate mutase: FJR70_01245, gpmA (FJR70_06875), FJR70_09205, FJR70_12060, FJR70_19075; 2,3-bisphosphoglycerate-independent phosphoglycerate mutase: gpmI (FJR70_19775).
* Ammonia <=> L-Glutamine. L-Glutamine + H2O <=> L-Glutamate + Ammonia (R00256, EC 3.5.1.2, 6.3.5.5). Catalysed by glutaminase: glsA (FJR70_03600), glsA (FJR70_24520); carbamoyl-phosphate synthase large subunit: carB; carbamoyl-phosphate synthase small subunit: carA; phosphoribosylformylglycinamidine synthase subunit PurQ / glutaminase: purQ (FJR70_23440).
* L-Proline <=> (S)-1-Pyrroline-5-carboxylate. L-Proline + NAD+ <=> (S)-1-Pyrroline-5-carboxylate + NADH + H+ (R01248, EC 1.5.1.2). Catalysed by pyrroline-5-carboxylate reductase: proC (FJR70_03630), proC (FJR70_04205), proI (FJR70_14450), FJR70_22775.
* L-Proline <=> (S)-1-Pyrroline-5-carboxylate. L-Proline + NADP+ <=> (S)-1-Pyrroline-5-carboxylate + NADPH + H+ (R01251, EC 1.5.1.2). Catalysed by pyrroline-5-carboxylate reductase: proC, proI, FJR70_22775.
* L-Proline <=> (S)-1-Pyrroline-5-carboxylate. L-Proline + Quinone <=> (S)-1-Pyrroline-5-carboxylate + Hydroquinone (R01253, EC 1.5.5.2). Catalysed by proline dehydrogenase: FJR70_19315.
* ATP + Glycerol <=> ADP + sn-Glycerol 3-phosphate (R00847, EC 2.7.1.30). Catalysed by glycerol kinase: glpK (FJR70_27345).
* ATP + Glycerone <=> ADP + Glycerone phosphate (R01011, EC 2.7.1.29). Catalysed by triose/dihydroxyacetone kinase / FAD-AMP lyase (cyclizing): dhaQ (FJR70_26950), dhaK (FJR70_26965).
* Links D-Glyceraldehyde and D-Glycerate. D-Glyceraldehyde + NAD+ + H2O <=> D-Glycerate + NADH + H+ (R01752, EC 1.2.1.3). Catalysed by aldehyde dehydrogenase (NAD+): FJR70_05010, dhaS, FJR70_28700.
* Links Triacylglycerol and 1,2-Diacyl-sn-glycerol. Triacylglycerol + H2O <=> 1,2-Diacyl-sn-glycerol + Fatty acid (R02250, EC 3.1.1.3). Catalysed by triacylglycerol lipase: FJR70_06215, FJR70_18285.
* CDP-diacylglycerol <=> Phosphatidylserine. CDP-diacylglycerol + L-Serine <=> CMP + Phosphatidylserine (R01800, EC 2.7.8.8). Catalysed by CDP-diacylglycerol---serine O-phosphatidyltransferase: pssA (FJR70_26925), pssA (FJR70_29335).
* Phosphatidylserine <=> Phosphatidylethanolamine. Phosphatidylserine <=> Phosphatidylethanolamine + CO2 (R02055, EC 4.1.1.65). Catalysed by phosphatidylserine decarboxylase: FJR70_15480.
* Phosphatidate <=> CDP-diacylglycerol. CTP + Phosphatidate <=> Diphosphate + CDP-diacylglycerol (R01799, EC 2.7.7.41). Catalysed by phosphatidate cytidylyltransferase: cdsA (FJR70_12495).
* Phosphatidate <=> 1-Acyl-sn-glycerol 3-phosphate. Phosphatidate + CoA <=> 1-Acyl-sn-glycerol 3-phosphate + Acyl-CoA (R02241, EC 2.3.1.51). Catalysed by 1-acyl-sn-glycerol-3-phosphate acyltransferase: FJR70_08415, FJR70_22840.
* Phosphatidylcholine <=> 1,2-Diacyl-sn-glycerol. Phosphatidylcholine + H2O <=> 1,2-Diacyl-sn-glycerol + Choline phosphate (R01312, EC 3.1.4.3). Catalysed by phospholipase C: plC (FJR70_25650).
* 1,2-Diacyl-sn-glycerol <=> Phosphatidate. ATP + 1,2-Diacyl-sn-glycerol <=> ADP + Phosphatidate (R02240, EC 2.7.1.107). Catalysed by diacylglycerol kinase (ATP): FJR70_23600.
* Phosphatidylethanolamine <=> 1,2-Diacyl-sn-glycerol. Phosphatidylethanolamine + H2O <=> 1,2-Diacyl-sn-glycerol + Ethanolamine phosphate (R02052, EC 3.1.4.3). Catalysed by phospholipase C: plC.
